Cardiolipin Biosynthesis CL(i-12:0/i-12:0/18:2(9Z,11Z)/a-25:0)[rac] (SMP0554019)

Organism: Bos taurus
Category: Metabolite Pathway / Metabolic
Propagated by homology from SMP0375957

Summary
Cardiolipin (CL) is an important component of the inner mitochondrial membrane where it constitutes about 20% of the total lipid composition. It is essential for the optimal function of numerous enzymes that are involved in mitochondrial energy metabolism (Wikipedia). Cardiolipin biosynthesis occurs mainly in the mitochondria, but there also exists an alternative synthesis route for CDP-diacylglycerol that takes place in the endoplasmic reticulum. This second route may supplement this pathway. All membrane-localized enzymes are coloured dark green in the image. First, dihydroxyacetone phosphate (or glycerone phosphate) from glycolysis is used by the cytosolic enzyme glycerol-3-phosphate dehydrogenase [NAD(+)] to synthesize sn-glycerol 3-phosphate. Second, the mitochondrial outer membrane enzyme glycerol-3-phosphate acyltransferase esterifies an acyl-group to the sn-1 position of sn-glycerol 3-phosphate to form 1-acyl-sn-glycerol 3-phosphate (lysophosphatidic acid or LPA). Third, the enzyme 1-acyl-sn-glycerol-3-phosphate acyltransferase converts LPA into phosphatidic acid (PA or 1,2-diacyl-sn-glycerol 3-phosphate) by esterifying an acyl-group to the sn-2 position of the glycerol backbone. PA is then transferred to the inner mitochondrial membrane to continue cardiolipin synthesis. Fourth, magnesium-dependent phosphatidate cytidylyltransferase catalyzes the conversion of PA into CDP-diacylglycerol. Fifth, CDP-diacylglycerol--glycerol-3-phosphate 3-phosphatidyltransferase synthesizes phosphatidylglycerophosphate (PGP). Sixth, phosphatidylglycerophosphatase and protein-tyrosine phosphatase dephosphorylates PGP to form phosphatidylglycerol (PG). Last, cardiolipin synthase catalyzes the synthesis of cardiolipin by transferring a phosphatidyl group from a second CDP-diacylglycerol to PG. It requires a divalent metal cation cofactor.

Reactions among these elements
1. Dihydroxyacetone phosphate + NADH => Glycerol 3-phosphate + NAD; catalysed by Glycerol-3-phosphate dehydrogenase [NAD(+)], cytoplasmic (GPD1)
2. Isododecanoyl-CoA + Glycerol 3-phosphate => Coenzyme A + LysoPA(i-12:0/0:0); catalysed by Glycerol-3-phosphate acyltransferase
3. LysoPA(i-12:0/0:0) + Isododecanoyl-CoA => PA(i-12:0/i-12:0) + Coenzyme A; catalysed by 1-Acyl-sn-glycerol-3-phosphate acyltransferase epsilon
4. Cytidine triphosphate + PA(i-12:0/i-12:0) => Pyrophosphate + CDP-DG(i-12:0/i-12:0); catalysed by Phosphatidate cytidylyltransferase 2
5. CDP-DG(i-12:0/i-12:0) + Glycerol 3-phosphate => PGP(i-12:0/i-12:0) + Cytidine monophosphate; catalysed by CDP-diacylglycerol--glycerol-3-phosphate 3-phosphatidyltransferase, mitochondrial

Proteins
Glycerol-3-phosphate dehydrogenase [NAD(+)], cytoplasmic (GPD1, Q5EA88); Glycerol-3-phosphate dehydrogenase [NAD(+)], cytoplasmic (GPD1, Q2HJE6); Phosphatidate cytidylyltransferase 2 (CDS2, A0JNC1); CDP-diacylglycerol--glycerol-3-phosphate 3-phosphatidyltransferase, mitochondrial (PGS1, Q2KJ28); Glycerol-3-phosphate acyltransferase; 1-Acyl-sn-glycerol-3-phosphate acyltransferase epsilon; Phosphatidylglycerophosphatase and protein-tyrosine phosphatase 1; Cardiolipin synthase

Genes in the diagram
GPAM, AGPAT4, PTPMT1, CRLS1

Metabolites
CDP-DG(18:2(9Z,11Z)/a-25:0); CDP-DG(i-12:0/i-12:0); Coenzyme A; Cytidine monophosphate; Cytidine triphosphate; Dihydroxyacetone phosphate; Glycerol 3-phosphate; Hydrogen Ion; Isododecanoyl-CoA; LysoPA(i-12:0/0:0); NAD; NADH; PA(i-12:0/i-12:0); PG(16:0/16:0); PGP(i-12:0/i-12:0); Phosphate; Pyrophosphate; Water

References
PMID 16305752, PMID 16276094, PMID 19393038